Lactobacillus crispatus JV-V01 (Tjmoutinho/Lactobacillus): Porphyrin and chlorophyll metabolism
Organism: Lactobacillus crispatus
24 reactions and 1 gene.
The model file names no subsystems; reactions are grouped by the subsystem or pathway that their identifiers have in BiGG, VMH, KEGG or MetaCyc, so a group may be only a fragment of its pathway.

1. L-Glutamate:tRNA(Glu) ligase (AMP-forming), EC 6.1.1.17, 6.1.1.24
   ATP + L-Glutamate + tRNA-Glu => PPi + AMP + H+ + L-Glutamyl-tRNA-Glu  (cytosol)
   Genes: 491076_._4_._peg_._1518

2. precorrin-6A reductase, EC 1.3.1.54
   NADP + Cobalt-precorrin 6B => NADPH + H+ + Cobalt-precorrin 6  (cytosol)

3. ATP:cobinamide Cobeta-adenosyltransferase, EC 2.5.1.17
   ATP + H+ + Cobinamide => Triphosphate + Adenosyl cobinamide  (cytosol)

4. ATP:cob(I)yrinic acid-a,c-diamide Cobeta-adenosyltransferase, EC 2.5.1.17
   Triphosphate + Adenosyl cobyrinate diamide => ATP + H+ + Cob(I)yrinate diamide  (cytosol)

5. Adenosyl cobinamide kinase, EC 2.7.1.156
   ATP + Adenosyl cobinamide => ADP + H+ + Adenosyl cobinamide phosphate  (cytosol)

6. Adenosyl cobinamide phosphate guanyltransferase, EC 2.7.7.62
   GTP + Adenosyl cobinamide phosphate => PPi + H+ + Adenosylcobinamide-GDP  (cytosol)

7. Adenosylcobalamin 5'-phosphate synthase, EC 2.7.8.26
   alpha-Ribazole + Adenosylcobinamide-GDP => H+ + GMP + Calomide  (cytosol)

8. adenosylcobinamide amidohydrolase, EC 3.5.1.90
   H2O + Adenosyl cobinamide => 1-Aminopropan-2-ol + Adenosylcobyric acid  (cytosol)

9. adenosylcobyric acid synthase (glutamine-hydrolysing), EC 6.3.5.10
   4 ADP + 4 Phosphate + 4 L-Glutamate + 4 H+ + Adenosylcobyric acid => 4 H2O + 4 ATP + 4 L-Glutamine + Adenosyl cobyrinate diamide  (cytosol)

10. sirohydrochlorin cobalt-lyase, EC 4.99.1.3
   2 H+ + Cobalt-precorrin 2 => Co2+ + Sirohydrochlorin  (cytosol)

11. S-Adenosyl-L-methionine:uroporphyrin-III C-methyltransferase, EC 4.99.1.4
   Sirohydrochlorin + Fe2+ => 2 H+ + Siroheme  (cytosol)

12. cobyrinate:L-glutamine amido-ligase (ADP-forming), EC 6.3.5.11
   2 ADP + 2 Phosphate + 2 L-Glutamate + 2 H+ + Cob(II)yrinate diamide => 2 H2O + 2 ATP + 2 L-Glutamine + Cobyrinate  (cytosol)

13. precorrin-8X methylmutase, EC 5.4.1.2, 5.4.99.60
   Cobyrinate => 2 H+ + Cobalt-precorrin 8  (cytosol)

14. Nicotinate-nucleotide:dimethylbenzimidazole phospho-D-ribosyltransferase, EC 2.4.2.21
   Nicotinate ribonucleotide + Dimethylbenzimidazole => H+ + Niacin + alpha-Ribazole 5'-phosphate  (cytosol)

15. alpha-ribazole 5-phosphate phosphatase, EC 3.1.3.73
   H2O + alpha-Ribazole 5'-phosphate => Phosphate + alpha-Ribazole  (cytosol)

16. protoheme ferro-lyase (protoporphyrin-forming), EC 4.99.1.1
   Heme + 2 H+ => Protoporphyrin + Fe2+  (cytosol)

17. Protoporphyrinogen-IX:oxygen oxidoreductase, EC 1.3.3.4
   6 H2O + 2 Protoporphyrin => 3 O2 + 2 ProtoporphyrinogenIX  (cytosol)

18. Coproporphyrinogen:oxygen oxidoreductase(decarboxylating), EC 1.3.3.3
   2 H2O + 2 CO2 + ProtoporphyrinogenIX => O2 + 2 H+ + CoproporphyrinogenIII  (cytosol)

19. Uroporphyrinogen-III carboxy-lyase, EC 4.1.1.37
   4 CO2 + CoproporphyrinogenIII => 4 H+ + UroporphyrinogenIII  (cytosol)

20. S-Adenosyl-L-methionine:uroporphyrin-III C-methyltransferase, EC 2.1.1.107
   2 S-Adenosyl-L-methionine + UroporphyrinogenIII => 2 S-Adenosyl-homocysteine + H+ + Precorrin 2  (cytosol)

21. precorrin-3B C17-methyltransferase, EC 2.1.1.131
   S-Adenosyl-homocysteine + Cobalt-precorrin 4 => S-Adenosyl-L-methionine + Cobalt-precorrin 3  (cytosol)

22. cobalt-precorrin-4 methyltransferase, EC 2.1.1.133
   S-Adenosyl-homocysteine + H+ + Cobalt-precorrin 5 => S-Adenosyl-L-methionine + Cobalt-precorrin 4  (cytosol)

23. S-Adenosyl-L-methionine:uroporphyrin-III C-methyltransferase, EC 1.3.1.76
   NAD + Precorrin 2 => NADH + 2 H+ + Sirohydrochlorin  (cytosol)

24. Fe(II):oxygen oxidoreductase, EC 1.16.3.1
   2 H2O + 4 fe3 => O2 + 4 H+ + 4 Fe2+  (cytosol)